One subsystem of ecModel (SysBioChalmers/EnzymeConstrained_humanModels), a genome-scale metabolic model of Homo sapiens: 1401 reactions and 70 genes (part 8 of 9).

1085. Fatty Acid Beta Oxidation (C18:5->C16:4), Mitochondrial (No1)
   CoA [mitochondria] + H2O [mitochondria] + NAD+ [mitochondria] + 2,6,9,12,15-Octadecapentenoyl Coenzyme A [mitochondria] + 6.825e-06 prot_P49748 [extracellular] + 6.825e-06 prot_P40939 [extracellular] + 6.825e-06 prot_P55084 [extracellular] -> acetyl-CoA [mitochondria] + H+ [mitochondria] + NADH [mitochondria] + 4,7,10,13-Hexadecatetraenoyl Coenzyme A [mitochondria]
   Genes: ACADVL and HADHA and HADHB

1086. Hydrolysis of 5, 8, 11, 14, 17-Eicosapentenoylcoa to 5, 8, 11, 14, 17-Eicosapentenoic Acid (arm)
   H2O + 5,8,11,14,17-Eicosapentenoyl Coenzyme A -> pmet_5EIPENCm  (mitochondria)
   Genes: ACOT7 or ACOT8 or ACOT13 or ACOT2

1087. Hydrolysis of 5, 8, 11, 14, 17-Eicosapentenoylcoa to 5, 8, 11, 14, 17-Eicosapentenoic Acid (No1)
   8.4175e-07 prot_O00154 [extracellular] + pmet_5EIPENCm [mitochondria] -> CoA [mitochondria] + H+ [mitochondria] + 5,8,11,14,17-Eicosapentenoic Acid [mitochondria]
   Genes: ACOT7

1088. Hydrolysis of 5, 8, 11, 14, 17-Eicosapentenoylcoa to 5, 8, 11, 14, 17-Eicosapentenoic Acid (No2)
   1.5964e-07 prot_O14734 [extracellular] + pmet_5EIPENCm [mitochondria] -> CoA [mitochondria] + H+ [mitochondria] + 5,8,11,14,17-Eicosapentenoic Acid [mitochondria]
   Genes: ACOT8

1089. Hydrolysis of 5, 8, 11, 14, 17-Eicosapentenoylcoa to 5, 8, 11, 14, 17-Eicosapentenoic Acid (No3)
   1.5964e-07 prot_Q9NPJ3 [extracellular] + pmet_5EIPENCm [mitochondria] -> CoA [mitochondria] + H+ [mitochondria] + 5,8,11,14,17-Eicosapentenoic Acid [mitochondria]
   Genes: ACOT13

1090. Hydrolysis of 5, 8, 11, 14, 17-Eicosapentenoylcoa to 5, 8, 11, 14, 17-Eicosapentenoic Acid (No4)
   8.4175e-07 prot_P49753 [extracellular] + pmet_5EIPENCm [mitochondria] -> CoA [mitochondria] + H+ [mitochondria] + 5,8,11,14,17-Eicosapentenoic Acid [mitochondria]
   Genes: ACOT2

1091. Fatty Acid Beta Oxidation (C24:1->C22:1), Peroxisomal (No1)
   (15Z)-tetracosenoyl-CoA [peroxisome] + CoA [peroxisome] + H2O [peroxisome] + NAD+ [peroxisome] + O2 [peroxisome] + 1.5288e-07 prot_Q08426 [extracellular] + 1.5288e-07 prot_Q15067 [extracellular] + 1.5288e-07 prot_P09110 [extracellular] + 1.5288e-07 prot_P51659 [extracellular] -> acetyl-CoA [peroxisome] + H+ [peroxisome] + H2O2 [peroxisome] + NADH [peroxisome] + 13-Docosenoyl Coenzyme A [peroxisome]
   Genes: ACAA1 and EHHADH and HSD17B4 and ACOX1

1092. Fatty Acid Beta Oxidation (C22:1->C20:1), Peroxisomal (No1)
   CoA [peroxisome] + H2O [peroxisome] + NAD+ [peroxisome] + O2 [peroxisome] + 13-Docosenoyl Coenzyme A [peroxisome] + 1.5288e-07 prot_Q08426 [extracellular] + 1.5288e-07 prot_Q15067 [extracellular] + 1.5288e-07 prot_P09110 [extracellular] + 1.5288e-07 prot_P51659 [extracellular] -> acetyl-CoA [peroxisome] + H+ [peroxisome] + H2O2 [peroxisome] + NADH [peroxisome] + 11-Eicosenoyl Coenzyme A [peroxisome]
   Genes: ACAA1 and EHHADH and HSD17B4 and ACOX1

1093. Fatty Acid Beta Xoidation (C20:1->C18:1), Peroxisomal (No1)
   CoA [peroxisome] + H2O [peroxisome] + NAD+ [peroxisome] + O2 [peroxisome] + 11-Eicosenoyl Coenzyme A [peroxisome] + 1.5288e-07 prot_Q08426 [extracellular] + 1.5288e-07 prot_Q15067 [extracellular] + 1.5288e-07 prot_P09110 [extracellular] + 1.5288e-07 prot_P51659 [extracellular] -> acetyl-CoA [peroxisome] + H+ [peroxisome] + H2O2 [peroxisome] + NADH [peroxisome] + 9-Octadecenoyl Coenzyme A [peroxisome]
   Genes: ACAA1 and EHHADH and HSD17B4 and ACOX1

1094. Fatty Acid Beta Xoidation (C18:1->C16:1), Peroxisomal (No1)
   CoA [peroxisome] + H2O [peroxisome] + NAD+ [peroxisome] + O2 [peroxisome] + 9-Octadecenoyl Coenzyme A [peroxisome] + 1.5288e-07 prot_Q08426 [extracellular] + 1.5288e-07 prot_Q15067 [extracellular] + 1.5288e-07 prot_P09110 [extracellular] + 1.5288e-07 prot_P51659 [extracellular] -> acetyl-CoA [peroxisome] + H+ [peroxisome] + H2O2 [peroxisome] + NADH [peroxisome] + 7-Hexadecenoyl Coenzyme A [peroxisome]
   Genes: ACAA1 and EHHADH and HSD17B4 and ACOX1

1095. Fatty Acid Beta Xoidation (C16:1->C14:1), Peroxisomal (No1)
   CoA [peroxisome] + H2O [peroxisome] + NAD+ [peroxisome] + O2 [peroxisome] + 7-Hexadecenoyl Coenzyme A [peroxisome] + 1.5288e-07 prot_Q08426 [extracellular] + 1.5288e-07 prot_Q15067 [extracellular] + 1.5288e-07 prot_P09110 [extracellular] + 1.5288e-07 prot_P51659 [extracellular] -> acetyl-CoA [peroxisome] + H+ [peroxisome] + H2O2 [peroxisome] + NADH [peroxisome] + 5-Tetradecenoyl Coenzyme A [peroxisome]
   Genes: ACAA1 and EHHADH and HSD17B4 and ACOX1

1096. Fatty Acid Beta Xoidation (C14:1->C12:1), Peroxisomal (No1)
   CoA [peroxisome] + H2O [peroxisome] + NAD+ [peroxisome] + O2 [peroxisome] + 5-Tetradecenoyl Coenzyme A [peroxisome] + 1.5288e-07 prot_Q08426 [extracellular] + 1.5288e-07 prot_Q15067 [extracellular] + 1.5288e-07 prot_P09110 [extracellular] + 1.5288e-07 prot_P51659 [extracellular] -> (3Z)-dodecenoyl-CoA [peroxisome] + acetyl-CoA [peroxisome] + H+ [peroxisome] + H2O2 [peroxisome] + NADH [peroxisome]
   Genes: ACAA1 and EHHADH and HSD17B4 and ACOX1

1097. Fatty Acid Beta Oxidation Trans (C18:2->C16:2), Mitochondrial (No1)
   (6Z,9Z)-octadecadienoyl-CoA [mitochondria] + CoA [mitochondria] + FAD [mitochondria] + H2O [mitochondria] + NAD+ [mitochondria] + 6.825e-06 prot_P49748 [extracellular] + 6.825e-06 prot_P40939 [extracellular] + 6.825e-06 prot_P55084 [extracellular] -> acetyl-CoA [mitochondria] + FADH2 [mitochondria] + H+ [mitochondria] + NADH [mitochondria] + Trans7,10-Hexadecadienoyl Coenzyme A [mitochondria]
   Genes: ACADVL and HADHA and HADHB

1098. Fatty Acid Beta Oxidation (C16:2->C16:2Oh), Mitochondrial (No1)
   FAD [mitochondria] + H2O [mitochondria] + Trans7,10-Hexadecadienoyl Coenzyme A [mitochondria] + 2.3837e-06 prot_P49748 [extracellular] + 2.3837e-06 prot_P40939 [extracellular] -> FADH2 [mitochondria] + 3-Hydroxy Trans7,10-Hexadecadienoyl Coenzyme A [mitochondria]
   Genes: ACADVL and HADHA

1099. Fatty Acid Beta Oxidation Trans (C16:2->C14:2), Mitochondrial (No1)
   CoA [mitochondria] + FAD [mitochondria] + H2O [mitochondria] + NAD+ [mitochondria] + Trans7,10-Hexadecadienoyl Coenzyme A [mitochondria] + 6.825e-06 prot_P49748 [extracellular] + 6.825e-06 prot_P40939 [extracellular] + 6.825e-06 prot_P55084 [extracellular] -> acetyl-CoA [mitochondria] + FADH2 [mitochondria] + H+ [mitochondria] + NADH [mitochondria] + Trans5,8Tetradecadienoyl Coenzyme A [mitochondria]
   Genes: ACADVL and HADHA and HADHB

1100. Fatty Acid Beta Oxidation (C14:2->C14:2Oh), Mitochondrial (No1)
   FAD [mitochondria] + H2O [mitochondria] + Trans5,8Tetradecadienoyl Coenzyme A [mitochondria] + 2.3837e-06 prot_P49748 [extracellular] + 2.3837e-06 prot_P40939 [extracellular] -> FADH2 [mitochondria] + 3-Hydroxy Trans5,8Tetradecadienoyl Coenzyme A [mitochondria]
   Genes: ACADVL and HADHA

1101. Fatty Acid Beta Oxidation Trans (C14:2->C12:2), Mitochondrial (No1)
   CoA [mitochondria] + FAD [mitochondria] + H2O [mitochondria] + NAD+ [mitochondria] + Trans5,8Tetradecadienoyl Coenzyme A [mitochondria] + 6.825e-06 prot_P49748 [extracellular] + 6.825e-06 prot_P40939 [extracellular] + 6.825e-06 prot_P55084 [extracellular] -> acetyl-CoA [mitochondria] + FADH2 [mitochondria] + H+ [mitochondria] + NADH [mitochondria] + Trans3,6Dodecadienoyl Coenzyme A [mitochondria]
   Genes: ACADVL and HADHA and HADHB

1102. Isomerization Trans (C12:2), Mitochondrial (No1)
   Trans3,6Dodecadienoyl Coenzyme A [mitochondria] + 1.0175e-05 prot_P42126 [extracellular] -> Trans2,6Dodecadienoyl Coenzyme A [mitochondria]
   Genes: ECI1

1103. Fatty Acid Beta Oxidation Trans (C12:2->C10:1), Mitochondrial (No1)
   CoA [mitochondria] + H2O [mitochondria] + NAD+ [mitochondria] + Trans2,6Dodecadienoyl Coenzyme A [mitochondria] + 1.5288e-07 prot_P30084 [extracellular] + 1.5288e-07 prot_Q16836 [extracellular] + 1.5288e-07 prot_P42765 [extracellular] -> acetyl-CoA [mitochondria] + H+ [mitochondria] + NADH [mitochondria] + Trans4Decenoyl Coenzyme A [mitochondria]
   Genes: ECHS1 and HADH and ACAA2

1104. Fatty Acid Beta Oxidation Trans (C10:1->C10:2), Mitochondrial (No1)
   FAD [mitochondria] + Trans4Decenoyl Coenzyme A [mitochondria] + 1.4468e-05 prot_P11310 [extracellular] -> FADH2 [mitochondria] + Cis2Trans4Decadienoyl Coenzyme A [mitochondria]
   Genes: ACADM

1105. Fatty Acid Beta Oxidation Trans (C10:2->C10:1), Mitochondrial (No1)
   H+ [mitochondria] + NADPH [mitochondria] + Cis2Trans4Decadienoyl Coenzyme A [mitochondria] + 2.924e-05 prot_Q16698 [extracellular] -> NADP+ [mitochondria] + trans-3-decenoyl-CoA [mitochondria]
   Genes: DECR1

1106. Hydrolysis of Trans7, 10-Hexadecadienoylcoa to 7Z, 10Z-Hexadecadienoic Acid (arm)
   H2O + Trans7,10-Hexadecadienoyl Coenzyme A -> pmet_THEXDDm  (mitochondria)
   Genes: ACOT7 or ACOT8 or ACOT13 or ACOT2

1107. Hydrolysis of Trans7, 10-Hexadecadienoylcoa to 7Z, 10Z-Hexadecadienoic Acid (No1)
   8.4175e-07 prot_O00154 [extracellular] + pmet_THEXDDm [mitochondria] -> CoA [mitochondria] + H+ [mitochondria] + 7Z,10Z-Hexadecadienoic Acid [mitochondria]
   Genes: ACOT7

1108. Hydrolysis of Trans7, 10-Hexadecadienoylcoa to 7Z, 10Z-Hexadecadienoic Acid (No2)
   1.5964e-07 prot_O14734 [extracellular] + pmet_THEXDDm [mitochondria] -> CoA [mitochondria] + H+ [mitochondria] + 7Z,10Z-Hexadecadienoic Acid [mitochondria]
   Genes: ACOT8

1109. Hydrolysis of Trans7, 10-Hexadecadienoylcoa to 7Z, 10Z-Hexadecadienoic Acid (No3)
   pmet_THEXDDm [mitochondria] + 1.5964e-07 prot_Q9NPJ3 [extracellular] -> CoA [mitochondria] + H+ [mitochondria] + 7Z,10Z-Hexadecadienoic Acid [mitochondria]
   Genes: ACOT13

1110. Hydrolysis of Trans7, 10-Hexadecadienoylcoa to 7Z, 10Z-Hexadecadienoic Acid (No4)
   8.4175e-07 prot_P49753 [extracellular] + pmet_THEXDDm [mitochondria] -> CoA [mitochondria] + H+ [mitochondria] + 7Z,10Z-Hexadecadienoic Acid [mitochondria]
   Genes: ACOT2

1111. Uptake of Vaccenic Acid (arm)
   ATP [cytosol] + cis-vaccenic acid [extracellular] + CoA [cytosol] -> pmet_OCT11EFATP [cytosol]
   Genes: SLC27A5 or SLC27A6 or SLC27A1 or SLC27A2 or SLC27A3 or SLC27A4

1112. Uptake of Vaccenic Acid (No1)
   0.00017815 prot_Q9Y2P5 [extracellular] + pmet_OCT11EFATP [cytosol] -> AMP [cytosol] + PPi [cytosol] + 11-Octadecenoyl Coenzyme A [cytosol]
   Genes: SLC27A5

1113. Uptake of Vaccenic Acid (No2)
   0.0095785 prot_Q9Y2P4 [extracellular] + pmet_OCT11EFATP [cytosol] -> AMP [cytosol] + PPi [cytosol] + 11-Octadecenoyl Coenzyme A [cytosol]
   Genes: SLC27A6

1114. Uptake of Vaccenic Acid (No3)
   4.6296e-05 prot_Q6PCB7 [extracellular] + pmet_OCT11EFATP [cytosol] -> AMP [cytosol] + PPi [cytosol] + 11-Octadecenoyl Coenzyme A [cytosol]
   Genes: SLC27A1

1115. Uptake of Vaccenic Acid (No4)
   0.0095785 prot_O14975 [extracellular] + pmet_OCT11EFATP [cytosol] -> AMP [cytosol] + PPi [cytosol] + 11-Octadecenoyl Coenzyme A [cytosol]
   Genes: SLC27A2

1116. Uptake of Vaccenic Acid (No5)
   4.6296e-05 prot_Q5K4L6 [extracellular] + pmet_OCT11EFATP [cytosol] -> AMP [cytosol] + PPi [cytosol] + 11-Octadecenoyl Coenzyme A [cytosol]
   Genes: SLC27A3

1117. Uptake of Vaccenic Acid (No6)
   4.6296e-05 prot_Q6P1M0 [extracellular] + pmet_OCT11EFATP [cytosol] -> AMP [cytosol] + PPi [cytosol] + 11-Octadecenoyl Coenzyme A [cytosol]
   Genes: SLC27A4

1118. Hydrolysis of Fatty Acyl Coenzyme A (14:1) (No1)
   H2O [cytosol] + Tetradecenoyl Coenzyme A (N-C14:1) [cytosol] + 8.4175e-07 prot_Q86TX2 [extracellular] -> (9E)-tetradecenoic acid [cytosol] + CoA [cytosol] + H+ [cytosol]
   Genes: ACOT1

1119. Fatty-Acyl-Acp Hydrolase (reversible) (No1)
   (9E)-tetradecenoic acid [cytosol] + [ACP] [cytosol] + H+ [cytosol] + 7.8027e-06 prot_Q9NV23 [extracellular] -> H2O [cytosol] + Cis-Tetradec-7-Enoyl-[Acyl-Carrier Protein] (N-C14:1) [cytosol]
   Genes: OLAH

1120. Fatty-Acyl-Acp Hydrolase (No1)
   H2O [cytosol] + Cis-Tetradec-7-Enoyl-[Acyl-Carrier Protein] (N-C14:1) [cytosol] + 7.8027e-06 prot_Q9NV23 [extracellular] -> (9E)-tetradecenoic acid [cytosol] + [ACP] [cytosol] + H+ [cytosol]
   Genes: OLAH

1121. Fatty-Acyl-Acp Hydrolase (reversible), EC 3.1.2.14
   [ACP] + H+ + linoleate -> H2O + Linoleic Acid ACP (All Cis)  (cytosol)

1122. Fatty-Acyl-Acp Hydrolase, EC 3.1.2.14
   H2O + Linoleic Acid ACP (All Cis) -> [ACP] + H+ + linoleate  (cytosol)

1123. Fatty-Acyl-Acp Hydrolase (reversible), EC 3.1.2.14
   (6Z,9Z)-octadecadienoic acid + [ACP] + H+ -> H2O + Linoelaidic Acid ACP (All Trans)  (cytosol)

1124. Fatty-Acyl-Acp Hydrolase, EC 3.1.2.14
   H2O + Linoelaidic Acid ACP (All Trans) -> (6Z,9Z)-octadecadienoic acid + [ACP] + H+  (cytosol)

1125. Fatty-Acyl-Acp Hydrolase (reversible) (No1)
   [ACP] [cytosol] + H+ [cytosol] + palmitolate [cytosol] + 7.8027e-06 prot_Q9NV23 [extracellular] -> H2O [cytosol] + Cis-Hexadec-9-Enoyl-[Acyl-Carrier Protein] (N-C16:1) [cytosol]
   Genes: OLAH

1126. Fatty-Acyl-Acp Hydrolase (No1)
   H2O [cytosol] + Cis-Hexadec-9-Enoyl-[Acyl-Carrier Protein] (N-C16:1) [cytosol] + 7.8027e-06 prot_Q9NV23 [extracellular] -> [ACP] [cytosol] + H+ [cytosol] + palmitolate [cytosol]
   Genes: OLAH

1127. Fatty-Acyl-Acp Hydrolase (reversible) (No1)
   [ACP] [cytosol] + H+ [cytosol] + stearate [cytosol] + 7.8027e-06 prot_Q9NV23 [extracellular] -> H2O [cytosol] + Octadecanoyl-ACP (N-C18:0ACP) [cytosol]
   Genes: OLAH

1128. Fatty-Acyl-Acp Hydrolase (No1)
   H2O [cytosol] + Octadecanoyl-ACP (N-C18:0ACP) [cytosol] + 7.8027e-06 prot_Q9NV23 [extracellular] -> [ACP] [cytosol] + H+ [cytosol] + stearate [cytosol]
   Genes: OLAH

1129. Fatty-Acyl-Acp Hydrolase (reversible) (No1)
   [ACP] [cytosol] + H+ [cytosol] + oleate [cytosol] + 7.8027e-06 prot_Q9NV23 [extracellular] -> H2O [cytosol] + Cis-Octadec-11-Enoyl-[Acyl-Carrier Protein] (N-C18:1) [cytosol]
   Genes: OLAH

1130. Fatty-Acyl-Acp Hydrolase (No1)
   H2O [cytosol] + Cis-Octadec-11-Enoyl-[Acyl-Carrier Protein] (N-C18:1) [cytosol] + 7.8027e-06 prot_Q9NV23 [extracellular] -> [ACP] [cytosol] + H+ [cytosol] + oleate [cytosol]
   Genes: OLAH

1131. Fatty-Acyl-Acp Hydrolase (reversible) (No1)
   [ACP] [cytosol] + H+ [cytosol] + Octadecadienoate (N-C18:2) [cytosol] + 7.8027e-06 prot_Q9NV23 [extracellular] -> H2O [cytosol] + Octadecynoyl-ACP (N-C18:2ACP) [cytosol]
   Genes: OLAH

1132. Fatty-Acyl-Acp Hydrolase (No1)
   H2O [cytosol] + Octadecynoyl-ACP (N-C18:2ACP) [cytosol] + 7.8027e-06 prot_Q9NV23 [extracellular] -> [ACP] [cytosol] + H+ [cytosol] + Octadecadienoate (N-C18:2) [cytosol]
   Genes: OLAH

1133. Long-Chain-Fatty-Acid---Coa Ligase, EC 6.2.1.3
   ATP + CoA + stearate -> AMP + PPi + stearoyl-CoA  (cytosol)
   Genes: ACSL4 or ACSL3 or ACSBG2 or SLC27A2 or ACSL1 or ACSL6 or ACSL5 Closed in the default model.

1134. Long-Chain-Fatty-Acid---Coa Ligase (arm)
   ATP + CoA + palmitolate -> pmet_r1252  (cytosol)
   Genes: ACSL4 or ACSL3 or ACSBG2 or SLC27A2 or ACSL1 or ACSL6 or ACSL5

1135. Long-Chain-Fatty-Acid---Coa Ligase (No1)
   0.0095785 prot_O60488 [extracellular] + pmet_r1252 [cytosol] -> AMP [cytosol] + PPi [cytosol] + (2E)-hexadecenoyl-CoA [cytosol]
   Genes: ACSL4

1136. Long-Chain-Fatty-Acid---Coa Ligase (No2)
   0.0095785 prot_O95573 [extracellular] + pmet_r1252 [cytosol] -> AMP [cytosol] + PPi [cytosol] + (2E)-hexadecenoyl-CoA [cytosol]
   Genes: ACSL3

1137. Long-Chain-Fatty-Acid---Coa Ligase (No3)
   0.0095785 prot_Q5FVE4 [extracellular] + pmet_r1252 [cytosol] -> AMP [cytosol] + PPi [cytosol] + (2E)-hexadecenoyl-CoA [cytosol]
   Genes: ACSBG2

1138. Long-Chain-Fatty-Acid---Coa Ligase (No4)
   0.0095785 prot_O14975 [extracellular] + pmet_r1252 [cytosol] -> AMP [cytosol] + PPi [cytosol] + (2E)-hexadecenoyl-CoA [cytosol]
   Genes: SLC27A2

1139. Long-Chain-Fatty-Acid---Coa Ligase (No5)
   0.0095785 prot_P33121 [extracellular] + pmet_r1252 [cytosol] -> AMP [cytosol] + PPi [cytosol] + (2E)-hexadecenoyl-CoA [cytosol]
   Genes: ACSL1

1140. Long-Chain-Fatty-Acid---Coa Ligase (No6)
   0.0095785 prot_Q9UKU0 [extracellular] + pmet_r1252 [cytosol] -> AMP [cytosol] + PPi [cytosol] + (2E)-hexadecenoyl-CoA [cytosol]
   Genes: ACSL6

1141. Long-Chain-Fatty-Acid---Coa Ligase (No7)
   0.0095785 prot_Q9ULC5 [extracellular] + pmet_r1252 [cytosol] -> AMP [cytosol] + PPi [cytosol] + (2E)-hexadecenoyl-CoA [cytosol]
   Genes: ACSL5

1142. Dehydrogenation of Heptadecanoyl Coa (No1)
   FAD [mitochondria] + heptadecanoyl-CoA [mitochondria] + 0.00012346 prot_P28330 [extracellular] -> FADH2 [mitochondria] + Trans-Delta-2-Heptadecanoyl Coenzyme A [mitochondria]
   Genes: ACADL

1143. Hydrolysis of Heptadecenoyl Coa (arm)
   H2O + Trans-Delta-2-Heptadecanoyl Coenzyme A -> pmet_HPDECEm  (mitochondria)
   Genes: ACOT7 or ACOT8 or ACOT13 or ACOT2

1144. Hydrolysis of Heptadecenoyl Coa (No1)
   8.4175e-07 prot_O00154 [extracellular] + pmet_HPDECEm [mitochondria] -> CoA [mitochondria] + H+ [mitochondria] + Trans-Delta-2-Heptadecanoic Acid [mitochondria]
   Genes: ACOT7

1145. Hydrolysis of Heptadecenoyl Coa (No2)
   1.5964e-07 prot_O14734 [extracellular] + pmet_HPDECEm [mitochondria] -> CoA [mitochondria] + H+ [mitochondria] + Trans-Delta-2-Heptadecanoic Acid [mitochondria]
   Genes: ACOT8

1146. Hydrolysis of Heptadecenoyl Coa (No3)
   1.5964e-07 prot_Q9NPJ3 [extracellular] + pmet_HPDECEm [mitochondria] -> CoA [mitochondria] + H+ [mitochondria] + Trans-Delta-2-Heptadecanoic Acid [mitochondria]
   Genes: ACOT13

1147. Hydrolysis of Heptadecenoyl Coa (No4)
   8.4175e-07 prot_P49753 [extracellular] + pmet_HPDECEm [mitochondria] -> CoA [mitochondria] + H+ [mitochondria] + Trans-Delta-2-Heptadecanoic Acid [mitochondria]
   Genes: ACOT2

1148. Hydrolysis of Trans, Cis, Cis-2, 11, 14-Eicosatrienoyl Coenzyme A to Trans, Cis, Cis-2, 11, 14-Eicosatrienoic Acid (arm)
   H2O + trans,cis,cis-2,11,14-eicosatrienoyl-CoA -> pmet_EIC21114TRc  (cytosol)
   Genes: ACOT7 or ACOT13 or ACOT11 or ACOT1

1149. Hydrolysis of Trans, Cis, Cis-2, 11, 14-Eicosatrienoyl Coenzyme A to Trans, Cis, Cis-2, 11, 14-Eicosatrienoic Acid (No1)
   8.4175e-07 prot_O00154 [extracellular] + pmet_EIC21114TRc [cytosol] -> CoA [cytosol] + H+ [cytosol] + Trans,Cis,Cis-2,11,14-Eicosatrienoic Acid [cytosol]
   Genes: ACOT7

1150. Hydrolysis of Trans, Cis, Cis-2, 11, 14-Eicosatrienoyl Coenzyme A to Trans, Cis, Cis-2, 11, 14-Eicosatrienoic Acid (No2)
   1.5964e-07 prot_Q9NPJ3 [extracellular] + pmet_EIC21114TRc [cytosol] -> CoA [cytosol] + H+ [cytosol] + Trans,Cis,Cis-2,11,14-Eicosatrienoic Acid [cytosol]
   Genes: ACOT13

1151. Hydrolysis of Trans, Cis, Cis-2, 11, 14-Eicosatrienoyl Coenzyme A to Trans, Cis, Cis-2, 11, 14-Eicosatrienoic Acid (No3)
   pmet_EIC21114TRc [cytosol] + 1.5964e-07 prot_Q8WXI4 [extracellular] -> CoA [cytosol] + H+ [cytosol] + Trans,Cis,Cis-2,11,14-Eicosatrienoic Acid [cytosol]
   Genes: ACOT11

1152. Hydrolysis of Trans, Cis, Cis-2, 11, 14-Eicosatrienoyl Coenzyme A to Trans, Cis, Cis-2, 11, 14-Eicosatrienoic Acid (No4)
   8.4175e-07 prot_Q86TX2 [extracellular] + pmet_EIC21114TRc [cytosol] -> CoA [cytosol] + H+ [cytosol] + Trans,Cis,Cis-2,11,14-Eicosatrienoic Acid [cytosol]
   Genes: ACOT1

1153. Transport into the Mitochondria (Carnitine)
   ocosatetraenoylcarnitine [cytosol] -> ocosatetraenoylcarnitine [mitochondria]
   Genes: SLC25A20

1154. Transport into the Mitochondria (Carnitine) (reversible)
   ocosatetraenoylcarnitine [mitochondria] -> ocosatetraenoylcarnitine [cytosol]
   Genes: SLC25A20

1155. Transport into the Mitochondria (Carnitine)
   eicosanoylcarnitine [cytosol] -> eicosanoylcarnitine [mitochondria]
   Genes: SLC25A20

1156. Transport into the Mitochondria (Carnitine) (reversible)
   eicosanoylcarnitine [mitochondria] -> eicosanoylcarnitine [cytosol]
   Genes: SLC25A20

1157. C160 Transport into the Mitochondria
   L-palmitoylcarnitine [cytosol] -> L-palmitoylcarnitine [mitochondria]
   Genes: SLC25A20

1158. C160 Transport into the Mitochondria (reversible)
   L-palmitoylcarnitine [mitochondria] -> L-palmitoylcarnitine [cytosol]
   Genes: SLC25A20

1159. C161 Transport into the Mitochondria, EC 2.3.1.21
   palmitoleoyl-carnitine [cytosol] -> palmitoleoyl-carnitine [mitochondria]
   Genes: SLC25A20

1160. C161 Transport into the Mitochondria (reversible), EC 2.3.1.21
   palmitoleoyl-carnitine [mitochondria] -> palmitoleoyl-carnitine [cytosol]
   Genes: SLC25A20

1161. C180 Transport into the Mitochondria
   stearoylcarnitine [cytosol] -> stearoylcarnitine [mitochondria]
   Genes: SLC25A20

1162. C180 Transport into the Mitochondria (reversible)
   stearoylcarnitine [mitochondria] -> stearoylcarnitine [cytosol]
   Genes: SLC25A20

1163. Arachidonic Acid Transport into the Mitochondria
   arachidonyl-carnitine [cytosol] -> arachidonyl-carnitine [mitochondria]
   Genes: SLC25A20

1164. Arachidonic Acid Transport into the Mitochondria (reversible)
   arachidonyl-carnitine [mitochondria] -> arachidonyl-carnitine [cytosol]
   Genes: SLC25A20

1165. C226 Transport into the Mitochondria
   docosahexaenoylcarnitine [cytosol] -> docosahexaenoylcarnitine [mitochondria]

1166. C226 Transport into the Mitochondria (reversible)
   docosahexaenoylcarnitine [mitochondria] -> docosahexaenoylcarnitine [cytosol]

1167. Transport into the Mitochondria (Carnitine)
   (7Z,10Z,13Z,16Z,19Z)-docosapentaenoylcarnitine [cytosol] -> (7Z,10Z,13Z,16Z,19Z)-docosapentaenoylcarnitine [mitochondria]
   Genes: SLC25A20

1168. Transport into the Mitochondria (Carnitine) (reversible)
   (7Z,10Z,13Z,16Z,19Z)-docosapentaenoylcarnitine [mitochondria] -> (7Z,10Z,13Z,16Z,19Z)-docosapentaenoylcarnitine [cytosol]
   Genes: SLC25A20

1169. Transport into the Mitochondria (Carnitine), EC 3.5.4.12
   (4Z,7Z,10Z,13Z,16Z)-docosapentaenoylcarnitine [cytosol] -> (4Z,7Z,10Z,13Z,16Z)-docosapentaenoylcarnitine [mitochondria]
   Genes: SLC25A20

1170. Transport into the Mitochondria (Carnitine) (reversible), EC 3.5.4.12
   (4Z,7Z,10Z,13Z,16Z)-docosapentaenoylcarnitine [mitochondria] -> (4Z,7Z,10Z,13Z,16Z)-docosapentaenoylcarnitine [cytosol]
   Genes: SLC25A20

1171. Transport into the Mitochondria (Carnitine)
   eicosatrienoylcarnitine [cytosol] -> eicosatrienoylcarnitine [mitochondria]
   Genes: SLC25A20

1172. Transport into the Mitochondria (Carnitine) (reversible)
   eicosatrienoylcarnitine [mitochondria] -> eicosatrienoylcarnitine [cytosol]
   Genes: SLC25A20

1173. Transport of 2, 6 Dimethylheptanoyl Carnitine, Mitochondrial, EC 2.5.1.1
   2,6-dimethylheptanoyl-carnitine [cytosol] -> 2,6-dimethylheptanoyl-carnitine [mitochondria]

1174. Transport of 2, 6 Dimethylheptanoyl Carnitine, Mitochondrial (reversible), EC 2.5.1.1
   2,6-dimethylheptanoyl-carnitine [mitochondria] -> 2,6-dimethylheptanoyl-carnitine [cytosol]

1175. 4, 8 Dimethylnonanoyl Carnitine Transport, Mitochondrial, EC 2.3.1.21
   4,8-dimethylnonanoylcarnitine [cytosol] -> 4,8-dimethylnonanoylcarnitine [mitochondria]

1176. 4, 8 Dimethylnonanoyl Carnitine Transport, Mitochondrial (reversible), EC 2.3.1.21
   4,8-dimethylnonanoylcarnitine [mitochondria] -> 4,8-dimethylnonanoylcarnitine [cytosol]

1177. Transport of 8Z,11Z,14Z,17Z-Eicosatetraenoylcarnitine, Mitochondrial
   (8Z,11Z,14Z,17Z)-eicosatetraenoylcarnitine [cytosol] -> (8Z,11Z,14Z,17Z)-eicosatetraenoylcarnitine [mitochondria]
   Genes: SLC25A20

1178. Transport of 8Z,11Z,14Z,17Z-Eicosatetraenoylcarnitine, Mitochondrial (reversible)
   (8Z,11Z,14Z,17Z)-eicosatetraenoylcarnitine [mitochondria] -> (8Z,11Z,14Z,17Z)-eicosatetraenoylcarnitine [cytosol]
   Genes: SLC25A20

1179. Electron Transfer Flavoprotein
   FADH2 + Electron Transfer Flavoprotein Oxidized -> FAD + Electron Transfer Flavoprotein Reduced  (mitochondria)
   Genes: ETFB and ETFA

1180. Electron Transfer Flavoprotein-Ubiquinone Oxidoreductase (No1)
   ubiquinone [mitochondria] + Electron Transfer Flavoprotein Reduced [mitochondria] + 3.4125e-06 prot_Q16134 [extracellular] -> ubiquinol [mitochondria] + Electron Transfer Flavoprotein Oxidized [mitochondria]
   Genes: ETFDH

1181. Heptadecanoate Transport into the Mitochondria, EC 1.1.1.88
   heptadecanoylcarnitine [cytosol] -> heptadecanoylcarnitine [mitochondria]
   Genes: SLC25A20

1182. Heptadecanoate Transport into the Mitochondria (reversible), EC 1.1.1.88
   heptadecanoylcarnitine [mitochondria] -> heptadecanoylcarnitine [cytosol]
   Genes: SLC25A20

1183. Transport into the Mitochondria (Carnitine), EC 4.4.1.5
   (6Z,9Z)-octadecadienoylcarnitine [cytosol] -> (6Z,9Z)-octadecadienoylcarnitine [mitochondria]
   Genes: SLC25A20

1184. Transport into the Mitochondria (Carnitine) (reversible), EC 4.4.1.5
   (6Z,9Z)-octadecadienoylcarnitine [mitochondria] -> (6Z,9Z)-octadecadienoylcarnitine [cytosol]
   Genes: SLC25A20

1185. Transport into the Mitochondria (Carnitine)
   linoleic-carnitine [cytosol] -> linoleic-carnitine [mitochondria]
   Genes: SLC25A20

1186. Transport into the Mitochondria (Carnitine) (reversible)
   linoleic-carnitine [mitochondria] -> linoleic-carnitine [cytosol]
   Genes: SLC25A20

1187. Transport into the Mitochondria (Carnitine)
   gamma-linolenoylcarnitine [cytosol] -> gamma-linolenoylcarnitine [mitochondria]
   Genes: SLC25A20

1188. Transport into the Mitochondria (Carnitine) (reversible)
   gamma-linolenoylcarnitine [mitochondria] -> gamma-linolenoylcarnitine [cytosol]
   Genes: SLC25A20

1189. Pentadecanoate Transport into the Mitochondria, EC 4.2.1.17
   pentadecanoylcarnitine [cytosol] -> pentadecanoylcarnitine [mitochondria]
   Genes: SLC25A20

1190. Pentadecanoate Transport into the Mitochondria (reversible), EC 4.2.1.17
   pentadecanoylcarnitine [mitochondria] -> pentadecanoylcarnitine [cytosol]
   Genes: SLC25A20

1191. Transport into the Mitochondria (Carnitine), EC 2.4.99.7
   (6Z,9Z,12Z,15Z)-octadecatetraenoylcarnitine [cytosol] -> (6Z,9Z,12Z,15Z)-octadecatetraenoylcarnitine [mitochondria]
   Genes: SLC25A20

1192. Transport into the Mitochondria (Carnitine) (reversible), EC 2.4.99.7
   (6Z,9Z,12Z,15Z)-octadecatetraenoylcarnitine [mitochondria] -> (6Z,9Z,12Z,15Z)-octadecatetraenoylcarnitine [cytosol]
   Genes: SLC25A20

1193. Transport into the Mitochondria (Carnitine), EC 1.11.1.7
   (5Z,8Z,11Z,14Z,17Z)-eicosapentaenoylcarnitine [cytosol] -> (5Z,8Z,11Z,14Z,17Z)-eicosapentaenoylcarnitine [mitochondria]
   Genes: SLC25A20

1194. Transport into the Mitochondria (Carnitine) (reversible), EC 1.11.1.7
   (5Z,8Z,11Z,14Z,17Z)-eicosapentaenoylcarnitine [mitochondria] -> (5Z,8Z,11Z,14Z,17Z)-eicosapentaenoylcarnitine [cytosol]
   Genes: SLC25A20

1195. Transport into the Mitochondria (Carnitine), EC 2.7.1.28
   tetradecenoylcarnitine(5) [cytosol] -> tetradecenoylcarnitine(5) [mitochondria]
   Genes: SLC25A20

1196. Transport into the Mitochondria (Carnitine) (reversible), EC 2.7.1.28
   tetradecenoylcarnitine(5) [mitochondria] -> tetradecenoylcarnitine(5) [cytosol]
   Genes: SLC25A20

1197. Transport of Myristoyl Carnitine into Extra Cellular Space
   tetradecenoylcarnitine(5) [cytosol] -> tetradecenoylcarnitine(5) [extracellular]

1198. 3-Hydroxyacyl Coenzyme A Dehydrogenase, EC 1.1.1.35
   NAD+ + (3S)-3-hydroxylinoleoyl-CoA -> H+ + NADH + 3-oxolinoleoyl-CoA  (cytosol)

1199. 3-Hydroxyacyl Coenzyme A Dehydrogenase (reversible), EC 1.1.1.35
   H+ + NADH + 3-oxolinoleoyl-CoA -> NAD+ + (3S)-3-hydroxylinoleoyl-CoA  (cytosol)

1200. 3-Hydroxyacyl Coenzyme A Dehydrogenase, EC 1.1.1.35
   NAD+ + (3S)-3-hydroxy-cis,cis-palmito-7,10-dienoyl-CoA -> H+ + NADH + 3-oxo-cis,cis-7,10-hexadecadienoyl-CoA  (cytosol)

1201. 3-Hydroxyacyl Coenzyme A Dehydrogenase (reversible), EC 1.1.1.35
   H+ + NADH + 3-oxo-cis,cis-7,10-hexadecadienoyl-CoA -> NAD+ + (3S)-3-hydroxy-cis,cis-palmito-7,10-dienoyl-CoA  (cytosol)

1202. 3-Hydroxyacyl Coenzyme A Dehydrogenase, EC 1.1.1.35
   NAD+ + 3(S)-hydroxy-(5Z,8Z)-tetradecadienoyl-CoA -> H+ + NADH + 3-oxo-cis,cis-5,8-tetradecadienoyl-CoA  (cytosol)

1203. 3-Hydroxyacyl Coenzyme A Dehydrogenase (reversible), EC 1.1.1.35
   H+ + NADH + 3-oxo-cis,cis-5,8-tetradecadienoyl-CoA -> NAD+ + 3(S)-hydroxy-(5Z,8Z)-tetradecadienoyl-CoA  (cytosol)

1204. 3-Hydroxyacyl Coenzyme A Dehydrogenase, EC 1.1.1.35
   NAD+ + (3S)-3-hydroxydodec-cis-6-enoyl-CoA -> H+ + NADH + 3-oxolaur-6-cis-enoyl-CoA  (cytosol)

1205. 3-Hydroxyacyl Coenzyme A Dehydrogenase (reversible), EC 1.1.1.35
   H+ + NADH + 3-oxolaur-6-cis-enoyl-CoA -> NAD+ + (3S)-3-hydroxydodec-cis-6-enoyl-CoA  (cytosol)

1206. 3-Hydroxyacyl Coenzyme A Dehydrogenase, EC 1.1.1.35
   NAD+ + (S)-3-hydroxypalmitoleoyl-CoA -> H+ + NADH + 3-oxopalmitoleoyl-CoA  (cytosol)

1207. 3-Hydroxyacyl Coenzyme A Dehydrogenase (reversible), EC 1.1.1.35
   H+ + NADH + 3-oxopalmitoleoyl-CoA -> NAD+ + (S)-3-hydroxypalmitoleoyl-CoA  (cytosol)

1208. 3-Hydroxyacyl Coenzyme A Dehydrogenase, EC 1.1.1.35
   NAD+ + cis-(3S)-hydroxytetradec-7-enoyl-CoA -> H+ + NADH + 3-oxomyrist-7-enoyl-CoA  (cytosol)

1209. 3-Hydroxyacyl Coenzyme A Dehydrogenase (reversible), EC 1.1.1.35
   H+ + NADH + 3-oxomyrist-7-enoyl-CoA -> NAD+ + cis-(3S)-hydroxytetradec-7-enoyl-CoA  (cytosol)

1210. 3-Hydroxyacyl Coenzyme A Dehydrogenase, EC 1.1.1.35
   NAD+ + 3(S)-3-Hydroxydodecen-(5Z)-Oyl Coenzyme A -> H+ + NADH + 3-Oxolaur-Cis-5-Enoyl Coenzyme A  (cytosol)

1211. 3-Hydroxyacyl Coenzyme A Dehydrogenase (reversible), EC 1.1.1.35
   H+ + NADH + 3-Oxolaur-Cis-5-Enoyl Coenzyme A -> NAD+ + 3(S)-3-Hydroxydodecen-(5Z)-Oyl Coenzyme A  (cytosol)

1212. Phytanate- Coenzyme A Ligase, EC 6.2.1.24
   ATP + CoA + phytanic acid -> AMP + PPi + 3(S)-Phytanoyl Coenzyme A  (cytosol)

1213. Phytanate- Coenzyme A Ligase (reversible), EC 6.2.1.24
   AMP + PPi + 3(S)-Phytanoyl Coenzyme A -> ATP + CoA + phytanic acid  (cytosol)

1214. RE3147C
   (4Z,7Z,10Z,13Z,16Z,19Z)-docosahexaenoyl-CoA + 3 H+ + NADPH -> (7Z,10Z,13Z,16Z)-docosatetraenoyl-CoA + NADP+  (cytosol)

1215. RE3147C (reversible)
   (7Z,10Z,13Z,16Z)-docosatetraenoyl-CoA + NADP+ -> (4Z,7Z,10Z,13Z,16Z,19Z)-docosahexaenoyl-CoA + 3 H+ + NADPH  (cytosol)

1216. RE3150
   2-trans-9,12,15,18-all-cis-tetracosapentaenoyl-CoA + H+ + NADPH -> NADP+ + Tetracosa-9,12,15,18-All-Cis-Tetraenoyl Coenzyme A  (cytosol)

1217. RE3150C (reversible)
   NADP+ + Tetracosa-9,12,15,18-All-Cis-Tetraenoyl Coenzyme A -> 2-trans-9,12,15,18-all-cis-tetracosapentaenoyl-CoA + H+ + NADPH  (cytosol)

1218. 3-Hydroxyacyl Coenzyme A Dehydrogenase, EC 1.1.1.35
   NAD+ + 24(R),25(R)-Varanoyl Coenzyme A -> H+ + NADH + 24-Oxo-25(R)-Trihydroxycoprostanoyl Coenzyme A  (cytosol)

1219. 3-Hydroxyacyl Coenzyme A Dehydrogenase (reversible), EC 1.1.1.35
   H+ + NADH + 24-Oxo-25(R)-Trihydroxycoprostanoyl Coenzyme A -> NAD+ + 24(R),25(R)-Varanoyl Coenzyme A  (cytosol)

1220. Transport of Decanoate (N-C10:0) into the E.R. by Diffusion
   decanoic acid [cytosol] -> decanoic acid [endoplasmic reticulum]

1221. Transport of Decanoate (N-C10:0) into the E.R. by Diffusion (reversible)
   decanoic acid [endoplasmic reticulum] -> decanoic acid [cytosol]

1222. Fatty Acid Omega Oxidation (Mc10->W-Ohmc10), Endoplasmatic Reticulum (No1)
   H+ [endoplasmic reticulum] + NADPH [endoplasmic reticulum] + O2 [endoplasmic reticulum] + decanoic acid [endoplasmic reticulum] + 0.0006065 prot_P78329 [extracellular] + 0.0006065 prot_Q08477 [extracellular] -> H2O [endoplasmic reticulum] + NADP+ [endoplasmic reticulum] + W-Hydroxydecanoicacid [endoplasmic reticulum]
   Genes: CYP4F2 and CYP4F3

1223. Transport of W-Hydroxydecanoic Acid by Diffusion
   W-Hydroxydecanoicacid [endoplasmic reticulum] -> W-Hydroxydecanoicacid [cytosol]

1224. Transport of W-Hydroxydecanoic Acid by Diffusion (reversible)
   W-Hydroxydecanoicacid [cytosol] -> W-Hydroxydecanoicacid [endoplasmic reticulum]

1225. Fatty Acid Omega Oxidation (W-Ohmc10->Dc10) (No1)
   H2O [cytosol] + 2 NAD+ [cytosol] + W-Hydroxydecanoicacid [cytosol] + 0.00015873 prot_P11766 [extracellular] + 0.00015873 prot_P51648 [extracellular] -> 3 H+ [cytosol] + 2 NADH [cytosol] + Sebacicacid [cytosol]
   Genes: ALDH3A2 and ADH5

1226. Transport of Docosanoic Acid by Diffusion
   behenic acid [cytosol] -> behenic acid [endoplasmic reticulum]

1227. Transport of Docosanoic Acid by Diffusion (reversible)
   behenic acid [endoplasmic reticulum] -> behenic acid [cytosol]

1228. Fatty Acid Omega Oxidation by Hydroxylases (C22->C22Dc), Endoplasmatic Reticulum (No1)
   behenic acid [endoplasmic reticulum] + 2 H+ [endoplasmic reticulum] + 3 NADPH [endoplasmic reticulum] + 3 O2 [endoplasmic reticulum] + 0.0006065 prot_P78329 [extracellular] + 0.0006065 prot_Q08477 [extracellular] -> 4 H2O [endoplasmic reticulum] + 3 NADP+ [endoplasmic reticulum] + Docosanedioicacid [endoplasmic reticulum]
   Genes: CYP4F2 and CYP4F3

1229. Transport of Docosanedioic Acid by Diffusion
   Docosanedioicacid [endoplasmic reticulum] -> Docosanedioicacid [cytosol]

1230. Excretion of Docosanedioic Acid
   Docosanedioicacid [cytosol] -> Docosanedioicacid [extracellular]

1231. Excretion of Docosanedioic Acid (reversible)
   Docosanedioicacid [extracellular] -> Docosanedioicacid [cytosol]

1232. Transport of Docosanedioic Acid by Diffusion (reversible)
   Docosanedioicacid [cytosol] -> Docosanedioicacid [endoplasmic reticulum]

1233. Fatty Acid Omega Oxidation (C22->W-Ohc22), Endoplasmatic Reticulum (No1)
   behenic acid [endoplasmic reticulum] + NADPH [endoplasmic reticulum] + O2 [endoplasmic reticulum] + 0.0006065 prot_P78329 [extracellular] + 0.0006065 prot_Q08477 [extracellular] -> H2O [endoplasmic reticulum] + NADP+ [endoplasmic reticulum] + W-Hydroxydocosanoicacid [endoplasmic reticulum]
   Genes: CYP4F2 and CYP4F3

1234. Transport of W-Hydroxydocosanoic Acid by Diffusion
   W-Hydroxydocosanoicacid [endoplasmic reticulum] -> W-Hydroxydocosanoicacid [cytosol]

1235. Transport of W-Hydroxydocosanoic Acid by Diffusion (reversible)
   W-Hydroxydocosanoicacid [cytosol] -> W-Hydroxydocosanoicacid [endoplasmic reticulum]

1236. Fatty Acid Omega Oxidation (W-Ohc22->C22Dc) (No1)
   H2O [cytosol] + 2 NAD+ [cytosol] + W-Hydroxydocosanoicacid [cytosol] + 0.00015873 prot_P11766 [extracellular] + 0.00015873 prot_P51648 [extracellular] -> 2 H+ [cytosol] + 2 NADH [cytosol] + Docosanedioicacid [cytosol]
   Genes: ALDH3A2 and ADH5

1237. Exchange of Cis, Cis-11, 14-Eicosadienoyl Coenzyme A
   Cis,Cis-11,14-Eicosadienoic Acid [extracellular] -> Cis,Cis-11,14-Eicosadienoic Acid [boundary]

1238. Exchange of Cis, Cis-11, 14-Eicosadienoyl Coenzyme A (reversible)
   Cis,Cis-11,14-Eicosadienoic Acid [boundary] -> Cis,Cis-11,14-Eicosadienoic Acid [extracellular]

1239. Fatty-Acid- Coenzyme A Ligase (No1)
   ATP [cytosol] + CoA [cytosol] + Phytanate [cytosol] + 0.0095785 prot_O14975 [extracellular] -> AMP [cytosol] + phytanoyl-CoA [cytosol] + PPi [cytosol]
   Genes: SLC27A2

1240. Fatty-Acid- Coenzyme A Ligase (reversible) (No1)
   AMP [cytosol] + phytanoyl-CoA [cytosol] + PPi [cytosol] + 0.00023148 prot_O14975 [extracellular] -> ATP [cytosol] + CoA [cytosol] + Phytanate [cytosol]
   Genes: SLC27A2

1241. Beta Oxidation of Fatty Acid (arm)
   5 CoA + 3 FAD + 5 H2O + linoleoyl-CoA + 5 NAD+ -> pmet_FAOXC182806m  (mitochondria)
   Genes: ACADM or ACADS

1242. Beta Oxidation of Fatty Acid (No1)
   1.4468e-05 prot_P11310 [extracellular] + pmet_FAOXC182806m [mitochondria] -> 5 acetyl-CoA [mitochondria] + 3 FADH2 [mitochondria] + 5 H+ [mitochondria] + 5 NADH [mitochondria] + octanoyl-CoA [mitochondria]
   Genes: ACADM

1243. Beta Oxidation of Fatty Acid (No2)
   6.825e-06 prot_P16219 [extracellular] + pmet_FAOXC182806m [mitochondria] -> 5 acetyl-CoA [mitochondria] + 3 FADH2 [mitochondria] + 5 H+ [mitochondria] + 5 NADH [mitochondria] + octanoyl-CoA [mitochondria]
   Genes: ACADS

1244. Malonyl Coenzyme A-Acp Transacylase, Mitochondrial (No1)
   malonyl-CoA [mitochondria] + [ACP] [mitochondria] + 2.7778e-06 prot_Q8IVS2 [extracellular] -> CoA [mitochondria] + malonyl-[ACP] [mitochondria]
   Genes: MCAT

Subsystem: Fatty acid oxidation